AGORA2 Enterococcus faecium E1576: Reactions with no subsystem
Organism: Enterococcus faecium E1576
6 reactions and 6 genes.

1. ATP synthase (four protons for one ATP), EC 3.6.3.14
   ADP [cytosol] + 4 proton [extracellular space] + hydrogenphosphate [cytosol] -> ATP [cytosol] + Water [cytosol] + 3 proton [cytosol]
   Genes: unknown gene and OIA_RS06690 and unknown gene and OIA_RS06685 and unknown gene and OIA_RS06695 and OIA_RS06700 and unknown gene and OIA_RS06680
   MetaNetX MNXR81785

2. frdo, EC 1.18.1.2
   Reduced ferredoxin + Nicotinamide adenine dinucleotide phosphate -> Oxidized ferredoxin + proton + Nicotinamide adenine dinucleotide phosphate - reduced  (cytosol)

3. NADH dehydrogenase (menaquinone-8 & 0 protons), EC 1.6.5.3
   proton + Menaquinone 8 + Nicotinamide adenine dinucleotide - reduced -> Menaquinol 8 + Nicotinamide adenine dinucleotide  (cytosol)
   Genes: OIA_RS16960
   MetaNetX MNXR83428

4. NADH dehydrogenase (ubiquinone-8 ), EC 1.6.5.3
   proton + Nicotinamide adenine dinucleotide - reduced + Ubiquinone-8 -> Nicotinamide adenine dinucleotide + Ubiquinol-8  (cytosol)
   Genes: OIA_RS16960
   MetaNetX MNXR83430

5. NADH dehydrogenase (demethylmenaquinone-8 & 0 protons), EC 1.6.5.3
   2-Demethylmenaquinone 8 + proton + Nicotinamide adenine dinucleotide - reduced -> 2-Demethylmenaquinol 8 + Nicotinamide adenine dinucleotide  (cytosol)
   Genes: OIA_RS16960
   MetaNetX MNXR26765

6. bio1
   0.0079397 10-Formyltetrahydrofolate + 0.0079397 2-Demethylmenaquinone 8 + 0.0079397 5-Methyltetrahydrofolate + 0.0079397 acyl carrier protein + 0.0018061 Peptidoglycan polymer (n subunits) + 0.0079397 Adenosylcobalamin + 0.0018061 Anteisoheptadecanoyllipoteichoic acid (n=24), linked, unsubstituted + 0.0018061 Anteisoheptadecanoyllipoteichoic acid (n=24), linked, N-acetyl-D-glucosamine + 0.0018061 Anteisoheptadecanoyllipoteichoic acid (n=24), linked, D-alanine substituted + 0.0018061 Anteisoheptadecanoyllipoteichoic acid (n=24), linked, glucose substituted + 0.26756 L-alanine + 0.0079397 S-Adenosyl-L-methionine + 0.1934 L-arginine + 0.14833 L-asparagine + 0.14833 L-aspartate + 41.2914 ATP + 0.0079397 calcium(2+) + 0.0079397 Chloride + 0.0085871 cardiolipin (tetraoctadecanoyl, n-C18:0) + 0.0085871 cardiolipin (14-methyl-hexadecanoyl, anteiso-C17) + 0.0085871 cardiolipin (15-methyl-hexadecanoyl, iso-C17) + 0.0079397 Coenzyme A + 0.0079397 Co2+ + 0.026124 CTP + 0.0079397 Cu2+ + 0.056954 L-cysteine + 0.016475 dATP + 0.010401 dCTP + 0.010401 dGTP + DNA replication + 0.016475 dTTP + 0.0079397 Flavin adenine dinucleotide oxidized + 0.0079397 Fe2+ + 0.0079397 Fe3+ + 0.261 L-glutamine + 0.261 L-glutamate + 0.40933 Glycine + 0.0018061 glycerol teichoic acid (n=45), linked, unsubstituted + 0.0018061 glycerol teichoic acid (n=45), linked, D-ala substituted + 0.0018061 glycerol teichoic acid (n=45), linked, glucose substituted + 0.0079397 Reduced glutathione + 0.042403 GTP + 41.257 proton + 0.081948 L-histidine + 0.0018061 Isoheptadecanoyllipoteichoic acid (n=24), linked, unsubstituted + 0.0018061 Isoheptadecanoyllipoteichoic acid (n=24), linked, N-acetyl-D-glucosamine + 0.0018061 Isoheptadecanoyllipoteichoic acid (n=24), linked, D-alanine substituted + 0.0018061 Isoheptadecanoyllipoteichoic acid (n=24), linked, glucose substituted + 0.27043 L-isoleucine + 0.0079397 potassium + 0.34746 L-leucine + 0.3237 L-lysine + 0.1135 L-methionine + 0.0079397 magnesium + 0.0079397 Mn2+ + 0.0079397 Menaquinone 8 + 0.0079397 Nicotinamide adenine dinucleotide + 0.0079397 Nicotinamide adenine dinucleotide phosphate + 0.0085871 phosphatidylethanolamine (dioctadecanoyl, n-C18:0) + 0.0085871 Phosphatidylethanolamine (14-methyl-hexadecanoyl, anteiso-C17) + 0.0085871 Phosphatidylethanolamine (15-methyl-hexadecanoyl, iso-C17) + 0.0085871 Phosphatidylglycerol (dioctadecanoyl, n-C18:0) + 0.0085871 Phosphatidylglycerol (14-methyl-hexadecanoyl, anteiso-C17) + 0.0085871 Phosphatidylglycerol (15-methyl-hexadecanoyl, iso-C17) + 0.17619 L-phenylalanine + 0.0079397 Protoheme + 0.16103 L-proline + Protein biosynthesis + 0.0079397 Putrescine + 0.0079397 Pyridoxal 5-phosphate + 0.0079397 Ubiquinone-8 + 0.0079397 Riboflavin + RNA transcription + 0.21675 L-serine + 0.0079397 Siroheme + 0.0079397 sulfate + 0.0079397 Spermidine + 0.0018061 Stearoyllipoteichoic acid (n=24), linked, unsubstituted + 0.0018061 Stearoyllipoteichoic acid (n=24), linked, N-acetyl-D-glucosamine + 0.0018061 Stearoyllipoteichoic acid (n=24), linked, D-alanine substituted + 0.0018061 Stearoyllipoteichoic acid (n=24), linked, glucose substituted + 0.0018061 minor teichoic acid (acetylgalactosamine glucose phosphate, n=30) + 0.0079397 5,6,7,8-Tetrahydrofolate + 0.0079397 Thiamine diphosphate + 0.18684 L-threonine + 0.054496 L-tryptophan + 0.11104 L-tyrosine + 0.0018061 Undecaprenyl diphosphate + 0.028225 UTP + 0.30772 L-valine + 0.0079397 Zinc -> 0.0072242 Peptidoglycan polymer (n-1 subunits) + 41.257 ADP + 0.0079397 apoprotein + Produced biomass + 0.0079397 Cobinamide + 0.0079397 5,6-Dimethylbenzimidazole + 45.354 Water + 41.2491 hydrogenphosphate + 0.1849 Diphosphate  (cytosol)

Genes: OIA_RS06690, OIA_RS06685, OIA_RS06695, OIA_RS06700, OIA_RS06680, OIA_RS16960